Carbon fixation pathways in prokaryotes in Rickettsia prowazekii str. Dachau
Subsystem of Path2Models BMID000000140536, a genome-scale metabolic model of Rickettsia prowazekii str. Dachau. It holds 20 reactions and 25 genes.
The model assigns no subsystems; reactions are grouped by the KEGG pathway of their KEGG reaction, so a group may be only a fragment of its pathway. Arrows are two-way because the pipeline did not curate directions.

reaction | equation | compartment | EC | gene rule | PMID
MNXR4958_i: Succinate:CoA ligase (ADP-forming) | ADP + phosphate + succinyl-CoA(5-) <=> CoA + succinate(2-) + ATP | intracellular | 6.2.1.4, 6.2.1.5 | MA3_02125 or MA3_02130 | -
MNXR55430_i: Succinate:(acceptor) oxidoreductase | H(+) + succinate(2-) + FAD <=> H(+) + FADH2 + fumarate(2-) | intracellular | 1.3.5.1, 1.3.99.1 | MA3_00210 or MA3_00615 or MA3_00620 or MA3_00625 | -
MNXR2338_i: (S)-malate hydro-lyase (fumarate-forming) | H2O + fumarate(2-) <=> (S)-malate | intracellular | 4.2.1.2 | MA3_03230 | -
MNXR3464_i: (S)-malate:NAD+ oxidoreductase | H(+) + NADH(2-) + oxaloacetate <=> NAD(+) + (S)-malate | intracellular | 1.1.1.299, 1.1.1.37, 1.1.1.38 | MA3_01850 | -
MNXR14596_i: succinyl-CoA:malate CoA-transferase | succinyl-CoA(5-) + (S)-malate <=> (S)-malyl-CoA + succinate(2-) | intracellular | 2.8.3.- | MA3_02125 or MA3_02130 | -
MNXR2899_i: (S)-3-Hydroxybutanoyl-CoA:NAD+ oxidoreductase | H(+) + NADH(2-) + acetoacetyl-CoA(4-) <=> (S)-3-hydroxybutanoyl-CoA(4-) + NAD(+) | intracellular | 1.1.1.157, 1.1.1.211, 1.1.1.35 | MA3_02710 | -
MNXR1863_i: (S)-3-Hydroxybutanoyl-CoA hydro-lyase | H2O + crotonoyl-CoA(4-) <=> (S)-3-hydroxybutanoyl-CoA(4-) | intracellular | 4.2.1.-, 4.2.1.116, 4.2.1.17, 4.2.1.55 | MA3_02710 | -
MNXR30609_i: isocitrate hydro-lyase (cis-aconitate-forming) | H2O + cis-aconitate(3-) <=> isocitrate(3-) | intracellular | 4.2.1.3 | MA3_03910 | -
MNXR443_i: citrate hydro-lyase (cis-aconitate-forming) | H2O + cis-aconitate(3-) <=> citrate | intracellular | 4.2.1.3, 4.2.1.4 | MA3_03910 | -
MNXR389_i: acetyl-CoA:oxaloacetate C-acetyltransferase [(pro-S)-carboxymethyl-forming, ADP-phosphorylating] | CoA + citrate + ATP <=> acetyl-CoA(4-) + oxaloacetate + ADP + phosphate | intracellular | 2.3.3.8, 4.1.3.6 | MA3_04125 | -
MNXR341_i: Acetyl-CoA:acetyl-CoA C-acetyltransferase | CoA + acetoacetyl-CoA(4-) <=> 2 acetyl-CoA(4-) | intracellular | 2.3.1.16, 2.3.1.9 | MA3_03605 | -
MNXR4502_i: acetyl-CoA:phosphate acetyltransferase | CoA + acetyl phosphate(2-) <=> acetyl-CoA(4-) + phosphate | intracellular | 2.3.1.8 | MA3_00530 | -
MNXR56605_i: pyruvate:ferredoxin 2-oxidoreductase (CoA-acetylating) | H(+) + CO(2) + reduced ferredoxin + acetyl-CoA(4-) <=> CoA + oxidized ferredoxin + pyruvate | intracellular | 1.2.7.-, 1.2.7.1 | MA3_01280 or MA3_01285 or MA3_02260 or MA3_02570 or MA3_03940 | -
MNXR3972_i: 2-oxoglutarate:ferredoxin oxidoreductase (decarboxylating) | 2 H(+) + CO(2) + 2 reduced ferredoxin + succinyl-CoA(5-) <=> CoA + 2 oxidized ferredoxin + 2-oxoglutarate | intracellular | 1.2.7.3 | MA3_00875 or MA3_00880 or MA3_02260 or MA3_03940 | -
MNXR4389_i: ATP:pyruvate,phosphate phosphotransferase | pyruvate + ATP + phosphate <=> H(+) + diphosphate(3-) + AMP + phosphoenolpyruvate | intracellular | 2.7.9.1 | MA3_02400 | -
MNXR4384_i: Propanoyl-CoA:carbon-dioxide ligase (ADP-forming) | H(+) + (S)-methylmalonyl-CoA(5-) + ADP + phosphate <=> ATP + bicarbonate + propionyl-CoA(4-) | intracellular | 6.4.1.3 | MA3_03005 or MA3_03010 | -
MNXR390_i: ATP:acetate phosphotransferase | acetyl phosphate(2-) + ADP <=> acetate + ATP | intracellular | 2.7.2.1, 2.7.2.15 | MA3_00535 | -
MNXR4458_i: 3-Hydroxypropionyl-CoA hydro-lyase | H2O + acryloyl-CoA(4-) <=> 3-hydroxypropanoyl-CoA(4-) | intracellular | 4.2.1.116, 4.2.1.17 | MA3_02710 | -
MNXR3642_i: 5,10-methylenetetrahydrofolate:NADP+ oxidoreductase | (6R)-5,10-methylenetetrahydrofolate + NADP(+) <=> (6R)-5,10-methenyltetrahydrofolate + NADPH | intracellular | 1.5.1.5 | MA3_02510 | -
MNXR3641_i: 5,10-Methenyltetrahydrofolate 5-hydrolase (decyclizing) | H2O + (6R)-5,10-methenyltetrahydrofolate <=> H(+) + 10-formyltetrahydrofolate(2-) | intracellular | 3.5.4.9, 6.3.4.3 | MA3_02510 | -

Genes: MA3_02125, MA3_02130, MA3_03230, MA3_03910, MA3_01850, MA3_02710, MA3_03605, MA3_03005, MA3_03010, MA3_00530, MA3_00535, MA3_02400, MA3_00210, MA3_00615, MA3_00620, MA3_00625, MA3_02510, MA3_01280, MA3_01285, MA3_02260, MA3_02570, MA3_03940, MA3_04125, MA3_00875, MA3_00880